One subsystem of MegaModel for Pirellula_B from 4 members (ModelSEED/MicrobiomeNotebooks), a genome-scale metabolic model of an organism or community that the file does not name: 3 reactions and 3 genes.
The model file names no subsystems; reactions are grouped by the subsystem or pathway that their identifiers have in BiGG, VMH, KEGG or MetaCyc, so a group may be only a fragment of its pathway.

reaction | equation | compartment | EC | gene rule | PMID
(S)-3-Hydroxybutanoyl-CoA:NAD+ oxidoreductase | (S)-3-Hydroxybutyryl-CoA + NAD <=> Acetoacetyl-CoA + NADH + H+ | cytosol | 1.1.1.211, 1.1.1.35 | stroublescreek_2019_sw_WHONDRS-S19S_0089_B_bin.110.RAST.CDS.2657 | -
Acetyl-CoA:acetyl-CoA C-acetyltransferase | 2 Acetyl-CoA <=> CoA + Acetoacetyl-CoA | cytosol | 2.3.1.9 | stroublescreek_2019_sw_WHONDRS-S19S_0089_B_bin.110.RAST.CDS.1122 or stroublescreek_2019_sw_WHONDRS-S19S_0089_B_bin.110.RAST.CDS.188 or stroublescreek_2019_sw_WHONDRS-S19S_0089_B_bin.110.RAST.CDS.1122 or stroublescreek_2019_sw_WHONDRS-S19S_0089_B_bin.110.RAST.CDS.188 | -
(S)-3-Hydroxybutanoyl-CoA hydro-lyase | (S)-3-Hydroxybutyryl-CoA => Crotonyl-CoA + H2O | cytosol | 4.2.1.-, 4.2.1.17, 4.2.1.55 | stroublescreek_2019_sw_WHONDRS-S19S_0089_B_bin.110.RAST.CDS.2657 | -

Genes: stroublescreek_2019_sw_WHONDRS-S19S_0089_B_bin.110.RAST.CDS.2657, stroublescreek_2019_sw_WHONDRS-S19S_0089_B_bin.110.RAST.CDS.1122, stroublescreek_2019_sw_WHONDRS-S19S_0089_B_bin.110.RAST.CDS.188

Subsystem: Fatty Acid Degradation